One subsystem of AGORA2 Staphylococcus aureus HI168, a genome-scale metabolic model of Staphylococcus aureus HI168, version 2.01: 23 reactions and 14 genes.

1. Carbamoyl-Phosphate Synthase (Glutamine-Hydrolysing), EC 6.3.5.5
   2 ATP + L-glutamine + H2O + Bicarbonate => 2 ADP + Carbamoyl phosphate + L-glutamate + 2 H+ + phosphate  (cytosol)
   Genes: 1157001.3.1666_4.peg or 1157001.3.1667_1.peg
   Rhea 18636; KEGG R00575; MetaNetX MNXR96485

2. aspartate carbamoyltransferase, EC 2.1.3.2
   L-aspartate + Carbamoyl phosphate => N-Carbamoyl-L-aspartate + H+ + phosphate  (cytosol)
   Genes: 1157001.3.1664_5.peg
   Rhea 20016; KEGG R01397; MetaNetX MNXR96080

3. Dihydroorotase, EC 3.5.2.3
   (S)-dihydroorotate + H2O <=> N-Carbamoyl-L-aspartate + H+  (cytosol)
   Genes: 1157001.3.1665_6.peg
   Rhea 24299; KEGG R01993; MetaNetX MNXR97428

4. CTP Synthase (Glutamine), EC 6.3.4.2
   ATP + L-glutamine + H2O + UTP => ADP + CTP + L-glutamate + 2 H+ + phosphate  (cytosol)
   Genes: 1157001.3.2708_19.peg
   Rhea 26429; KEGG R00573; MetaNetX MNXR96945

5. dihydoorotic acid dehydrogenase (quinone8), EC 1.3.5.2
   (S)-dihydroorotate + Ubiquinone-8 => Orotate + Ubiquinol-8  (cytosol)
   Genes: 1157001.3.427_7.peg
   MetaNetX MNXR68704

6. Orotidine-5-phosphate pyrophosphate phosphoribosyltransferase, EC 2.4.2.10
   Orotate + 5-Phospho-alpha-D-ribose 1-diphosphate => Orotidine 5-phosphate + Diphosphate  (cytosol)
   Genes: 1157001.3.1669_13.peg
   MetaNetX MNXR69599

7. Orotidine-5-Phosphate Decarboxylase, EC 4.1.1.23
   H+ + Orotidine 5-phosphate => CO2 + UMP  (cytosol)
   Genes: 1157001.3.1668_14.peg
   Rhea 11599; KEGG R00965; MetaNetX MNXR102190

8. dihydroorotic acid (menaquinone-8), EC 1.3.5.2
   (S)-dihydroorotate + Menaquinone 8 => Menaquinol 8 + Orotate  (cytosol)
   Genes: 1157001.3.427_7.peg
   MetaNetX MNXR26702

9. Uridine Kinase (ATP:Uridine), EC 2.7.1.213, 2.7.1.48
   ATP + Uridine => ADP + H+ + UMP  (cytosol)
   Genes: SW7_RS14845
   KEGG R00964; MetaNetX MNXR105162

10. cytidine kinase (dCTP:Cytidine), EC 2.7.1.48
   Cytidine + dCTP => CMP + dCDP + H+  (cytosol)
   Genes: SW7_RS14845
   MetaNetX MNXR73903

11. cytidine kinase (dUTP:Cytidine), EC 2.7.1.48
   Cytidine + dUTP => CMP + dUDP + H+  (cytosol)
   Genes: SW7_RS14845
   MetaNetX MNXR73904

12. cytidine kinase (dATP:Cytidine), EC 2.7.1.48
   Cytidine + dATP => CMP + dADP + H+  (cytosol)
   Genes: SW7_RS14845
   MetaNetX MNXR59265

13. cytidine kinase (dGTP:Cytidine), EC 2.7.1.48
   Cytidine + dGTP => CMP + dGDP + H+  (cytosol)
   Genes: SW7_RS14845
   MetaNetX MNXR73843

14. cytidine kinase (dTTP:Cytidine), EC 2.7.1.48
   Cytidine + dTTP => CMP + dTDP + H+  (cytosol)
   Genes: SW7_RS14845
   MetaNetX MNXR73844

15. uridine kinase (GTP:Uridine), EC 2.7.1.48
   GTP + Uridine => GDP + H+ + UMP  (cytosol)
   Genes: SW7_RS14845
   KEGG R00968; MetaNetX MNXR105163

16. uridine kinase (ITP:Uridine), EC 2.7.1.48
   ITP(3-) + Uridine => H+ + IDP(3-) + UMP  (cytosol)
   Genes: SW7_RS14845
   KEGG R00970; MetaNetX MNXR105164

17. uridine kinase (UTP:Uridine), EC 2.7.1.48
   Uridine + UTP => H+ + UDP + UMP  (cytosol)
   Genes: SW7_RS14845
   MetaNetX MNXR73712

18. uridine kinase (dCTP:Uridine), EC 2.7.1.48
   dCTP + Uridine => dCDP + H+ + UMP  (cytosol)
   Genes: SW7_RS14845
   MetaNetX MNXR73895

19. uridine kinase (dUTP:Uridine), EC 2.7.1.48
   dUTP + Uridine => dUDP + H+ + UMP  (cytosol)
   Genes: SW7_RS14845
   MetaNetX MNXR73896

20. uridine kinase (dATP:Uridine), EC 2.7.1.48
   dATP + Uridine => dADP + H+ + UMP  (cytosol)
   Genes: SW7_RS14845
   MetaNetX MNXR59266

21. uridine kinase (dGTP:Uridine), EC 2.7.1.48
   dGTP + Uridine => dGDP + H+ + UMP  (cytosol)
   Genes: SW7_RS14845
   MetaNetX MNXR73814

22. uridine kinase (dTTP:Uridine), EC 2.7.1.48
   dTTP + Uridine => dTDP + H+ + UMP  (cytosol)
   Genes: SW7_RS14845
   MetaNetX MNXR73845

23. yUMP synthetase, EC 4.2.1.70
   alpha-D-Ribose 5-phosphate + uracil <=> H2O + Pseudouridine 5-phosphate  (cytosol)
   Genes: (SW7_RS04570 and SW7_RS12845) or (unknown gene and SW7_RS14280 and SW7_RS15500 and unknown gene and SW7_RS12480 and unknown gene)
   MetaNetX MNXR70083

Genes: 1157001.3.1664_5.peg, 1157001.3.1666_4.peg, 1157001.3.1667_1.peg, 1157001.3.2708_19.peg, 1157001.3.427_7.peg, 1157001.3.1665_6.peg, 1157001.3.1668_14.peg, 1157001.3.1669_13.peg, SW7_RS14845, SW7_RS04570, SW7_RS12845, SW7_RS14280, SW7_RS15500, SW7_RS12480

Subsystem: Pyrimidine synthesis